Methane metabolism in Acetobacter pasteurianus IFO 3283-07
Subsystem of Path2Models BMID000000141586, a genome-scale metabolic model of Acetobacter pasteurianus IFO 3283-07. It holds 26 reactions and 35 genes.
The model assigns no subsystems; reactions are grouped by the KEGG pathway of their KEGG reaction, so a group may be only a fragment of its pathway. Arrows are two-way because the pipeline did not curate directions.

1. D-fructose-1,6-bisphosphate D-glyceraldehyde-3-phosphate-lyase (glycerone-phosphate-forming), EC 4.1.2.13
   D-fructofuranose 1,6-bisphosphate(4-) ⇌ D-glyceraldehyde 3-phosphate + glycerone phosphate  (intracellular)
   Genes: APA07_02600

2. D-Fructose-1,6-bisphosphate 1-phosphohydrolase, EC 3.1.3.11
   H2O + D-fructofuranose 1,6-bisphosphate(4-) ⇌ beta-D-fructofuranose 6-phosphate(2-) + phosphate  (intracellular)
   Genes: APA07_21350

3. ATP:D-fructose-6-phosphate 1-phosphotransferase, EC 2.7.1.11
   H(+) + D-fructofuranose 1,6-bisphosphate(4-) + ADP ⇌ ATP + beta-D-fructofuranose 6-phosphate(2-)  (intracellular)
   Genes: APA07_21350

4. 3-Phosphoserine:2-oxoglutarate aminotransferase, EC 2.6.1.52
   2-oxoglutarate + O-phospho-L-serine ⇌ 3-phospho-hydroxypyruvate + L-glutamate  (intracellular)
   Genes: APA07_00230

5. 3-Phospho-D-glycerate:NAD+ 2-oxidoreductase, EC 1.1.1.95
   H(+) + NADH(2-) + 3-phospho-hydroxypyruvate ⇌ 3-phospho-D-glycerate + NAD(+)  (intracellular)
   Genes: APA07_11910

6. 2-Phospho-D-glycerate 2,3-phosphomutase, EC 5.4.2.1, 5.4.2.4
   3-phospho-D-glycerate ⇌ 2-phospho-D-glycerate  (intracellular)
   Genes: APA07_04130 or APA07_09840

7. 2-phospho-D-glycerate hydro-lyase (phosphoenolpyruvate-forming), EC 4.2.1.11
   H2O + phosphoenolpyruvate ⇌ 2-phospho-D-glycerate  (intracellular)
   Genes: APA07_10980

8. D-Glycerate:NAD+ 2-oxidoreductase, EC 1.1.1.26, 1.1.1.29, 1.1.1.79, 1.1.1.81
   H(+) + NADH(2-) + 3-hydroxypyruvate ⇌ D-glycerate + NAD(+)  (intracellular)
   Genes: APA07_00840 or APA07_05700

9. Formate:NAD+ oxidoreductase, EC 1.2.1.2
   formate + NAD(+) ⇌ NADH(2-) + CO(2)  (intracellular)
   Genes: APA07_14840 or APA07_14850 or APA07_14860

10. phosphate:oxaloacetate carboxy-lyase (adding phosphate;phosphoenolpyruvate-forming), EC 4.1.1.31
   H(+) + oxaloacetate + phosphate ⇌ CO(2) + H2O + phosphoenolpyruvate  (intracellular)
   Genes: APA07_16650

11. pyruvate:ferredoxin 2-oxidoreductase (CoA-acetylating), EC 1.2.7.-, 1.2.7.1
   H(+) + CO(2) + reduced ferredoxin + acetyl-CoA(4-) ⇌ CoA + oxidized ferredoxin + pyruvate  (intracellular)
   Genes: APA07_05940 or APA07_05950 or APA07_05960 or APA07_07680 or APA07_12150 or APA07_12160 or APA07_12170 or APA07_12180 or APA07_14730

12. ATP:pyruvate,water phosphotransferase, EC 2.7.9.2
   H2O + pyruvate + ATP ⇌ 2 H(+) + AMP + phosphoenolpyruvate + phosphate  (intracellular)
   Genes: APA07_06160

13. formate:NADP+ oxidoreductase, EC 1.2.1.2, 1.2.1.43
   formate + NADP(+) ⇌ CO(2) + NADPH  (intracellular)
   Genes: APA07_14840 or APA07_14850 or APA07_14860

14. S-(hydroxymethyl)glutathione dehydrogenase, EC 1.-.-.-, 1.1.1.284
   H(+) + NADH(2-) + S-formylglutathionate(1-) ⇌ S-(hydroxymethyl)glutathione(1-) + NAD(+)  (intracellular)
   Genes: APA07_12700

15. methanol:NAD+ oxidoreductase, EC 1.1.1.244
   H(+) + NADH(2-) + formaldehyde ⇌ methanol + NAD(+)  (intracellular)
   Genes: APA07_13180

16. Methanol:oxygen oxidereductase, EC 1.1.3.13
   hydrogen peroxide + formaldehyde ⇌ methanol + dioxygen  (intracellular)
   Genes: APA07_13180

17. methanol:ferricytochrome-c oxidoreductase, EC 1.1.2.7
   2 H(+) + 2 ferrocytochrome c + formaldehyde ⇌ methanol + 2 ferricytochrome c  (intracellular)
   Genes: APA07_13180

18. O-phospho-L-serine phosphohydrolase, EC 3.1.3.2, 3.1.3.26, 3.1.3.3, 3.1.3.8
   H2O + O-phospho-L-serine ⇌ L-serine + phosphate  (intracellular)
   Genes: APA07_19290

19. 5,10-Methylenetetrahydrofolate:glycine hydroxymethyltransferase, EC 2.1.2.1
   (6R)-5,10-methylenetetrahydrofolate + H2O + glycine ⇌ L-serine + (6S)-5,6,7,8-tetrahydrofolate  (intracellular)
   Genes: APA07_19360 or APA07_24240

20. 5,10-methylenetetrahydromethanopterin:glycine hydroxymethyltransferase, EC 2.1.2.-, 2.1.2.1
   H2O + glycine + 5,10-methylenetetrahydromethanopterin(3-) ⇌ L-serine + 5,6,7,8-tetrahydromethanopterin(3-)  (intracellular)
   Genes: APA07_19360

21. L-Serine:glyoxylate aminotransferase, EC 2.6.1.45
   L-serine + glyoxylate ⇌ glycine + 3-hydroxypyruvate  (intracellular)
   Genes: APA07_19360

22. acetyl-CoA:phosphate acetyltransferase, EC 2.3.1.8
   CoA + acetyl phosphate(2-) ⇌ acetyl-CoA(4-) + phosphate  (intracellular)
   Genes: APA07_14710

23. Acetate:CoA ligase (AMP-forming), EC 6.2.1.1
   diphosphate(3-) + AMP + acetyl-CoA(4-) ⇌ CoA + acetate + ATP  (intracellular)
   Genes: APA07_03620 or APA07_07080

24. ATP:acetate phosphotransferase, EC 2.7.2.1, 2.7.2.15
   acetyl phosphate(2-) + ADP ⇌ acetate + ATP  (intracellular)
   Genes: APA07_14700

25. S-Formylglutathione hydrolase, EC 3.1.2.12
   H2O + S-formylglutathionate(1-) ⇌ H(+) + formate + glutathione  (intracellular)
   Genes: APA07_10150

26. methylamine:amicyanin oxidoreductase (deaminating), EC 1.4.9.1
   NH4(+) + a reduced amicyanin + formaldehyde ⇌ Amicyanin + H2O + methylammonium  (intracellular)
   Genes: APA07_04540 or APA07_04570